One subsystem of Lactobacillus ruminis strain WC1T17 (Tjmoutinho/Lactobacillus), a genome-scale metabolic model of Ligilactobacillus ruminis: 3 reactions and 3 genes.
The model file names no subsystems; reactions are grouped by the subsystem or pathway that their identifiers have in BiGG, VMH, KEGG or MetaCyc, so a group may be only a fragment of its pathway.

1. N-Formyl-L-aspartate amidohydrolase, EC 3.5.1.15, 3.5.1.8
   H2O + N-Formyl-L-aspartate <=> L-Aspartate + Formate  (cytosol)
   Genes: 1623_._13_._peg_._165

2. N-Formimino-L-glutamate formiminohydrolase, EC 3.5.3.8
   L-Glutamate + Formamide => H2O + N-Formimino-L-glutamate  (cytosol)
   Genes: 1623_._13_._peg_._1338

3. 5-Formiminotetrahydrofolate:L-glutamate N-formiminotransferase, EC 2.1.2.5
   L-Glutamate + 5-Formiminotetrahydrofolate <=> Tetrahydrofolate + N-Formimino-L-glutamate  (cytosol)
   Genes: 1623_._13_._peg_._398

Genes: 1623_._13_._peg_._165, 1623_._13_._peg_._1338, 1623_._13_._peg_._398

Subsystem: Histidine metabolism